5-aminoimidazole ribonucleotide biosynthesis I in an organism or community that the file does not name
Subsystem of GCA_040096145.1 (dienerlab/2026_strain_course), a genome-scale metabolic model of an organism or community that the file does not name. It holds 5 reactions and 4 genes.

1. 5-phosphoribosylamine:diphosphate phospho-alpha-D-ribosyltransferase (glutamate-amidating), EC 2.4.2.14
   H2O + L-Glutamine + PRPP => PPi + H+ + L-Glutamate + 5-Phosphoribosylamine  (cytosol)
   Genes: JBBMFH010000001_1_356

2. 5-Phospho-D-ribosylamine:glycine ligase (ADP-forming), EC 6.3.4.13
   ATP + Glycine + 5-Phosphoribosylamine => Phosphate + H+ + ADP + GAR  (cytosol)
   Genes: JBBMFH010000040_1_26

3. 10-Formyltetrahydrofolate:5'-phosphoribosylglycinamide formyltransferase, EC 2.1.2.2
   10-Formyltetrahydrofolate + GAR <=> H+ + Tetrahydrofolate + N-Formyl-GAR  (cytosol)
   Genes: JBBMFH010000015_1_97

4. 5'-Phosphoribosylformylglycinamide:L-glutamine amido-ligase (ADP-forming), EC 6.3.5.3
   H2O + ATP + L-Glutamine + N-Formyl-GAR => Phosphate + H+ + ADP + L-Glutamate + 5'-Phosphoribosylformylglycinamidine  (cytosol)

5. 2-(Formamido)-N1-(5-phosphoribosyl)acetamidine cyclo-ligase (ADP-forming), EC 6.3.3.1
   ATP + 5'-Phosphoribosylformylglycinamidine => Phosphate + H+ + ADP + AIR  (cytosol)
   Genes: JBBMFH010000015_1_98

Genes: JBBMFH010000001_1_356, JBBMFH010000040_1_26, JBBMFH010000015_1_98, JBBMFH010000015_1_97